A KEGG organism pathway
Organism: Chlamydia trachomatis RC-J/966 (Prokaryotes > Bacteria > Chlamydiota > Chlamydia)
Genes are placed on KEGG's reference pathway by orthology. The organism may not use every step.

## Reaction sequence 1
Step 1: D-Fructose 6-phosphate => D-Glucosamine 6-phosphate. L-Glutamine + D-Fructose 6-phosphate <=> L-Glutamate + D-Glucosamine 6-phosphate (R00768, EC 2.6.1.16). Catalysed by glutamine---fructose-6-phosphate transaminase (isomerizing): CTRC966_04355.
Step 2: D-Glucosamine 6-phosphate <=> alpha-D-Glucosamine 1-phosphate. alpha-D-Glucosamine 1-phosphate <=> D-Glucosamine 6-phosphate (R02060, EC 5.4.2.10). Catalysed by phosphoglucosamine mutase: glmM (CTRC966_04350).
Step 3: alpha-D-Glucosamine 1-phosphate => N-Acetyl-alpha-D-glucosamine 1-phosphate. Acetyl-CoA + alpha-D-Glucosamine 1-phosphate <=> CoA + N-Acetyl-alpha-D-glucosamine 1-phosphate (R05332, EC 2.3.1.157). Catalysed by bifunctional UDP-N-acetylglucosamine pyrophosphorylase / glucosamine-1-phosphate N-acetyltransferase: CTRC966_03315.
Step 4: N-Acetyl-alpha-D-glucosamine 1-phosphate => UDP-N-acetyl-alpha-D-glucosamine. UTP + N-Acetyl-alpha-D-glucosamine 1-phosphate <=> Diphosphate + UDP-N-acetyl-alpha-D-glucosamine (R00416, EC 2.7.7.23). Catalysed by UDP-N-acetylglucosamine/UDP-N-acetylgalactosamine diphosphorylase: CTRC966_03780; bifunctional UDP-N-acetylglucosamine pyrophosphorylase / glucosamine-1-phosphate N-acetyltransferase: CTRC966_03315.
Step 5: UDP-N-acetyl-alpha-D-glucosamine => UDP-N-acetyl-3-(1-carboxyvinyl)-D-glucosamine. Phosphoenolpyruvate + UDP-N-acetyl-alpha-D-glucosamine <=> UDP-N-acetyl-3-(1-carboxyvinyl)-D-glucosamine + Orthophosphate (R00660, EC 2.5.1.7). Catalysed by UDP-N-acetylglucosamine 1-carboxyvinyltransferase: CTRC966_02395.
Step 6: UDP-N-acetyl-3-(1-carboxyvinyl)-D-glucosamine => UDP-N-acetylmuramate. UDP-N-acetylmuramate + NAD+ <=> UDP-N-acetyl-3-(1-carboxyvinyl)-D-glucosamine + NADH + H+ (R03191, EC 1.3.1.98). Catalysed by UDP-N-acetylmuramate dehydrogenase: murB (CTRC966_04435). Alternatively: UDP-N-acetylmuramate + NADP+ <=> UDP-N-acetyl-3-(1-carboxyvinyl)-D-glucosamine + NADPH + H+ (R03192, EC 1.3.1.98). Catalysed by UDP-N-acetylmuramate dehydrogenase: murB.

## Further reactions
  N-Acetyl-alpha-D-galactosamine 1-phosphate <=> UDP-N-acetyl-D-galactosamine. UTP + N-Acetyl-alpha-D-galactosamine 1-phosphate <=> Diphosphate + UDP-N-acetyl-D-galactosamine (R10183, EC 2.7.7.83). Catalysed by UDP-N-acetylglucosamine/UDP-N-acetylgalactosamine diphosphorylase: CTRC966_03780.
  D-Mannose 6-phosphate <=> D-Mannose 1-phosphate (R01818, EC 5.4.2.8). Catalysed by phosphomannomutase: CTRC966_01525.
  alpha-D-Glucose 6-phosphate <=> beta-D-Fructose 6-phosphate (R02740, EC 5.3.1.9). Catalysed by glucose-6-phosphate isomerase: pgi (CTRC966_01975).
  alpha-D-Glucose 6-phosphate <=> D-Fructose 6-phosphate (R13199, EC 5.3.1.9). Catalysed by glucose-6-phosphate isomerase: pgi.
  D-Glucose 1-phosphate <=> ADP-glucose. ATP + D-Glucose 1-phosphate <=> Diphosphate + ADP-glucose (R00948, EC 2.7.7.27). Catalysed by glucose-1-phosphate adenylyltransferase: CTRC966_02585.

The pathway described above: Amino sugar and nucleotide sugar metabolism - Chlamydia trachomatis RC-J/966
KEGG pathway ctmj00520
Class: Metabolism > Glycan biosynthesis and metabolism

## Modules complete in this genome
  UDP-GlcNAc biosynthesis, prokaryotes, Fru-6P => UDP-GlcNAc (M00909)
  UDP-MurNAc biosynthesis, Fru-6P => UDP-MurNAc (M00995)
